E. coli iJR904 (bioasp/meneco-pp): Cell Envelope Biosynthesis
Organism: an organism or community that the file does not name
100 reactions.
The model file names no subsystems; reactions are grouped by the subsystem or pathway that their identifiers have in BiGG, VMH, KEGG or MetaCyc, so a group may be only a fragment of its pathway.

reaction | equation | compartment | EC | gene rule | PMID
3HAD121: 3-hydroxyacyl-[acyl-carrier-protein] dehydratase (n-C12:1) | (R)-3-hydroxy-cis-dodec-5-enoyl-[acyl-carrier protein] → Trans-3-cis-5-dodecenoyl-[acyl-carrier protein] + H2O | cytosol | 4.2.1.61 | - | -
EAR121x: Enoyl-[acyl-carrier-protein] reductase (NADH) (n-C12:1) | H+ + NADH + Trans-3-cis-5-dodecenoyl-[acyl-carrier protein] → Cis-dodec-5-enoyl-[acyl-carrier protein] (n-C12:1) + NAD+ | cytosol | 1.3.1.9 | - | -
3OAS141: 3-oxoacyl-[acyl-carrier-protein] synthase (n-C14:1) | Cis-dodec-5-enoyl-[acyl-carrier protein] (n-C12:1) + H+ + Malonyl-[acyl-carrier protein] → CO2 + 3-oxo-cis-myristol-7-eoyl-[acyl-carrier protein] + ACP | cytosol | 2.3.1.41 | - | -
3OAR141: 3-oxoacyl-[acyl-carrier-protein] reductase (n-C14:1) | 3-oxo-cis-myristol-7-eoyl-[acyl-carrier protein] + H+ + NADPH → NADP+ + (R)-3-hydroxy-cis-myristol-7-eoyl-[acyl-carrier protein] | cytosol | 1.1.1.100 | - | -
AACPS1: Acyl-[acyl-carrier-protein] synthetase (n-C14:0) | ACP + ATP C10H12N5O13P3 + Tetradecanoate (n-C14:0) → Diphosphate + Myristoyl-ACP (n-C14:0ACP) + AMP C10H12N5O7P | cytosol | 6.2.1.20 | - | -
3OAS160: 3-oxoacyl-[acyl-carrier-protein] synthase (n-C16:0) | H+ + Malonyl-[acyl-carrier protein] + Myristoyl-ACP (n-C14:0ACP) → CO2 + ACP + 3-Oxohexadecanoyl-[acyl-carrier protein] | cytosol | 2.3.1.86 | - | -
3OAR160: 3-oxoacyl-[acyl-carrier-protein] reductase (n-C16:0) | 3-Oxohexadecanoyl-[acyl-carrier protein] + H+ + NADPH ⇌ R-3-hydroxypalmitoyl-[acyl-carrier protein] + NADP+ | cytosol | 1.1.1.100, 2.3.1.-, 2.3.1.85 | - | -
3HAD160: 3-hydroxyacyl-[acyl-carrier-protein] dehydratase (n-C16:0) | R-3-hydroxypalmitoyl-[acyl-carrier protein] → H2O + Trans-Hexadec-2-enoyl-[acyl-carrier protein] | cytosol | 2.3.1.-, 2.3.1.85, 2.3.1.86 | - | -
EAR160x: Enoyl-[acyl-carrier-protein] reductase (NADH) (n-C16:0) | H+ + NADH + Trans-Hexadec-2-enoyl-[acyl-carrier protein] → Palmitoyl-ACP (n-C16:0ACP) + NAD+ | cytosol | 1.3.1.9 | - | -
3OAS180: 3-oxoacyl-[acyl-carrier-protein] synthase (n-C18:0) | H+ + Malonyl-[acyl-carrier protein] + Palmitoyl-ACP (n-C16:0ACP) → CO2 + 3-Oxooctadecanoyl-[acyl-carrier protein] + ACP | cytosol | 2.3.1.41 | - | -
AACPS3: Acyl-[acyl-carrier-protein] synthetase  (n-C16:0) | ACP + ATP C10H12N5O13P3 + Hexadecanoate (n-C16:0) → Palmitoyl-ACP (n-C16:0ACP) + Diphosphate + AMP C10H12N5O7P | cytosol | 6.2.1.20 | - | -
FA160ACPHi: Fatty-acyl-ACP hydrolase | H2O + Palmitoyl-ACP (n-C16:0ACP) → H+ + Hexadecanoate (n-C16:0) + ACP | cytosol | 3.1.2.14 | - | -
AACPS5: Acyl-[acyl-carrier-protein] synthetase  (n-C18:1) | ACP + ATP C10H12N5O13P3 + Octadecenoate (n-C18:1) → Cis-octadec-11-enoyl-[acyl-carrier protein] (n-C18:1) + Diphosphate + AMP C10H12N5O7P | cytosol | - | - | -
AACPS8: Acyl-[acyl-carrier-protein] synthetase  (n-C10:0) | ACP + ATP C10H12N5O13P3 + Decanoate (n-C10:0) → Decanoyl-ACP (n-C10:0ACP) + Diphosphate + AMP C10H12N5O7P | cytosol | 6.2.1.20 | - | -
3OAS120: 3-oxoacyl-[acyl-carrier-protein] synthase (n-C12:0) | Decanoyl-ACP (n-C10:0ACP) + H+ + Malonyl-[acyl-carrier protein] → CO2 + ACP + 3-Oxododecanoyl-[acyl-carrier protein] | cytosol | 2.3.1.86 | - | -
3OAR120: 3-oxoacyl-[acyl-carrier-protein] reductase (n-C12:0) | 3-Oxododecanoyl-[acyl-carrier protein] + H+ + NADPH ⇌ NADP+ + (R)-3-Hydroxydodecanoyl-[acyl-carrier protein] | cytosol | 1.1.1.100, 2.3.1.-, 2.3.1.85 | - | -
AACPS9: Acyl-[acyl-carrier-protein] synthetase  (n-C8:0) | ACP + ATP C10H12N5O13P3 + Octanoate (n-C8:0) → Octanoyl-ACP (n-C8:0ACP) + Diphosphate + AMP C10H12N5O7P | cytosol | 6.2.1. | - | -
3OAS100: 3-oxoacyl-[acyl-carrier-protein] synthase (n-C10:0) | H+ + Malonyl-[acyl-carrier protein] + Octanoyl-ACP (n-C8:0ACP) → CO2 + ACP + 3-Oxodecanoyl-[acyl-carrier protein] | cytosol | 2.3.1.86 | - | -
3OAR100: 3-oxoacyl-[acyl-carrier-protein] reductase (n-C10:0) | 3-Oxodecanoyl-[acyl-carrier protein] + H+ + NADPH ⇌ NADP+ + (R)-3-Hydroxydecanoyl-[acyl-carrier protein] | cytosol | 1.1.1.100, 2.3.1.-, 2.3.1.85 | - | -
3HAD100: 3-hydroxyacyl-[acyl-carrier-protein] dehydratase (n-C10:0) | (R)-3-Hydroxydecanoyl-[acyl-carrier protein] → H2O + Trans-Dec-2-enoyl-[acyl-carrier protein] | cytosol | 2.3.1.-, 2.3.1.85, 2.3.1.86 | - | -
EAR100x: Enoyl-[acyl-carrier-protein] reductase (NADH) (n-C10:0) | H+ + NADH + Trans-Dec-2-enoyl-[acyl-carrier protein] → Decanoyl-ACP (n-C10:0ACP) + NAD+ | cytosol | 2.3.1.- | - | -
FA100ACPHi: Fatty-acyl-ACP hydrolase | Decanoyl-ACP (n-C10:0ACP) + H2O → H+ + ACP + Decanoate (n-C10:0) | cytosol | 3.1.2.21 | - | -
EAR100y: Enoyl-[acyl-carrier-protein] reductase (NADPH) (n-C10:0) | H+ + NADPH + Trans-Dec-2-enoyl-[acyl-carrier protein] → NADP+ + Decanoyl-ACP (n-C10:0ACP) | cytosol | 2.3.1.86 | - | -
T2DECAI: Trans-2-decenoyl-ACP isomerase | Trans-Dec-2-enoyl-[acyl-carrier protein] ⇌ Cis-dec-3-enoyl-[acyl-carrier protein] (n-C10:1) | cytosol | - | - | -
3OAS121: 3-oxoacyl-[acyl-carrier-protein] synthase (n-C12:1) | Cis-dec-3-enoyl-[acyl-carrier protein] (n-C10:1) + H+ + Malonyl-[acyl-carrier protein] → CO2 + ACP + 3-oxo-cis-dodec-5-enoyl-[acyl-carrier protein] | cytosol | 2.3.1.41 | - | -
EAR160y: Enoyl-[acyl-carrier-protein] reductase (NADPH) (n-C16:0) | H+ + NADPH + Trans-Hexadec-2-enoyl-[acyl-carrier protein] → NADP+ + Palmitoyl-ACP (n-C16:0ACP) | cytosol | 1.3.1.10 | - | -
FA140ACPHi: Fatty-acyl-ACP hydrolase | H2O + Myristoyl-ACP (n-C14:0ACP) → H+ + Tetradecanoate (n-C14:0) + ACP | cytosol | 3.1.2.14 | - | -
EAR121y: Enoyl-[acyl-carrier-protein] reductase (NADPH) (n-C12:1) | H+ + NADPH + Trans-3-cis-5-dodecenoyl-[acyl-carrier protein] → NADP+ + Cis-dodec-5-enoyl-[acyl-carrier protein] (n-C12:1) | cytosol | 1.3.1.10 | - | -
3HAD180: 3-hydroxyacyl-[acyl-carrier-protein] dehydratase (n-C18:0) | (R)-3-Hydroxyoctadecanoyl-[acyl-carrier protein] → Trans-octadec-2-enoyl-[acyl-carrier protein] + H2O | cytosol | 2.3.1.-, 4.2.1.-, 4.2.1.61 | - | -
EAR180x: Enoyl-[acyl-carrier-protein] reductase (NADH) (n-C18:0) | H+ + NADH + Trans-octadec-2-enoyl-[acyl-carrier protein] → NAD+ + Octadecanoyl-ACP (n-C18:0ACP) | cytosol | 1.3.1.9 | - | -
EAR180y: Enoyl-[acyl-carrier-protein] reductase (NADPH) (n-C18:0) | H+ + NADPH + Trans-octadec-2-enoyl-[acyl-carrier protein] → NADP+ + Octadecanoyl-ACP (n-C18:0ACP) | cytosol | 1.3.1.10 | - | -
3OAR140: 3-oxoacyl-[acyl-carrier-protein] reductase (n-C14:0) | 3-Oxotetradecanoyl-[acyl-carrier protein] + H+ + NADPH ⇌ (R)-3-Hydroxytetradecanoyl-[acyl-carrier protein] + NADP+ | cytosol | 1.1.1.100, 2.3.1.-, 2.3.1.85 | - | -
3HAD140: 3-hydroxyacyl-[acyl-carrier-protein] dehydratase (n-C14:0) | (R)-3-Hydroxytetradecanoyl-[acyl-carrier protein] → Trans-Tetradec-2-enoyl-[acyl-carrier protein] + H2O | cytosol | 2.3.1.-, 2.3.1.85, 2.3.1.86 | - | -
EAR140y: Enoyl-[acyl-carrier-protein] reductase (NADPH) (n-C14:0) | H+ + NADPH + Trans-Tetradec-2-enoyl-[acyl-carrier protein] → NADP+ + Myristoyl-ACP (n-C14:0ACP) | cytosol | 2.3.1.86 | - | -
3OAR40: 3-oxoacyl-[acyl-carrier-protein] reductase (n-C4:0) | Acetoacetyl-ACP + H+ + NADPH ⇌ NADP+ + (3R)-3-Hydroxyacyl-[acyl-carrier protein] | cytosol | 1.1.1.100 | - | -
3HAD40: 3-hydroxyacyl-[acyl-carrier-protein] dehydratase (n-C4:0) | (3R)-3-Hydroxyacyl-[acyl-carrier protein] → H2O + But-2-enoyl-[acyl-carrier protein] | cytosol | 4.2.1.58 | - | -
EAR40x: Enoyl-[acyl-carrier-protein] reductase (NADH) (n-C4:0) | But-2-enoyl-[acyl-carrier protein] + H+ + NADH → Butyryl-ACP (n-C4:0ACP) + NAD+ | cytosol | 2.3.1.- | - | -
3OAS60: 3-oxoacyl-[acyl-carrier-protein] synthase (n-C6:0) | Butyryl-ACP (n-C4:0ACP) + H+ + Malonyl-[acyl-carrier protein] → CO2 + ACP + 3-Oxohexanoyl-[acyl-carrier protein] | cytosol | 2.3.1.86 | - | -
3OAR60: 3-oxoacyl-[acyl-carrier-protein] reductase (n-C6:0) | 3-Oxohexanoyl-[acyl-carrier protein] + H+ + NADPH ⇌ NADP+ + (R)-3-Hydroxyhexanoyl-[acyl-carrier protein] | cytosol | 1.1.1.100, 2.3.1.-, 2.3.1.85 | - | -
EAR40y: Enoyl-[acyl-carrier-protein] reductase (NADPH) (n-C4:0) | But-2-enoyl-[acyl-carrier protein] + H+ + NADPH → NADP+ + Butyryl-ACP (n-C4:0ACP) | cytosol | 2.3.1.86 | - | -
ALAALAr: D-alanine-D-alanine ligase (reversible) | 2 ala-D + ATP C10H12N5O13P3 ⇌ ADP C10H12N5O10P2 + H+ + D-Alanyl-D-alanine + Phosphate | cytosol | 6.3.2.4 | - | -
UGMDDS: UDP-N-acetylmuramoyl-L-alanyl-D-glutamyl-meso-2,6-diaminopimeloyl-D-alanyl-D-alanine synthetase | D-Alanyl-D-alanine + ATP C10H12N5O13P3 + UDP-N-acetylmuramoyl-L-alanyl-D-gamma-glutamyl-meso-2,6-diaminopimelate → ADP C10H12N5O10P2 + H+ + Phosphate + UDP-N-acetylmuramoyl-L-alanyl-D-glutamyl-meso-2,6-diaminopimeloyl-D-alanyl-D-alanine | cytosol | 6.3.2.10 | - | -
PAPPT3: Phospho-N-acetylmuramoyl-pentapeptide-transferase (meso-2,6-diaminopimelate) | Undecaprenyl phosphate + UDP-N-acetylmuramoyl-L-alanyl-D-glutamyl-meso-2,6-diaminopimeloyl-D-alanyl-D-alanine → Undecaprenyl-diphospho-N-acetylmuramoyl-L-alanyl-D-glutamyl-meso-2,6-diaminopimeloyl-D-alanyl-D-alanine + UMP C9H11N2O9P | cytosol | 2.7.8.13 | - | -
EAR120x: Enoyl-[acyl-carrier-protein] reductase (NADH) (n-C12:0) | H+ + NADH + Trans-Dodec-2-enoyl-[acyl-carrier protein] → Dodecanoyl-ACP (n-C12:0ACP) + NAD+ | cytosol | 2.3.1.- | - | -
FA120ACPHi: Fatty-acyl-ACP hydrolase | Dodecanoyl-ACP (n-C12:0ACP) + H2O → Dodecanoate (n-C12:0) + H+ + ACP | cytosol | 3.1.2.21 | - | -
EAR141x: Enoyl-[acyl-carrier-protein] reductase (NADH) (n-C14:1) | H+ + NADH + Trans-3-cis-7-myristoleoyl-[acyl-carrier protein] → Cis-tetradec-7-enoyl-[acyl-carrier protein] (n-C14:1) + NAD+ | cytosol | 1.3.1.9 | - | -
3OAS161: 3-oxoacyl-[acyl-carrier-protein] synthase (n-C16:1) | H+ + Malonyl-[acyl-carrier protein] + Cis-tetradec-7-enoyl-[acyl-carrier protein] (n-C14:1) → CO2 + 3-oxo-cis-palm-9-eoyl-[acyl-carrier protein] + ACP | cytosol | 2.3.1.41 | - | -
3OAR161: 3-oxoacyl-[acyl-carrier-protein] reductase (n-C16:1) | 3-oxo-cis-palm-9-eoyl-[acyl-carrier protein] + H+ + NADPH → NADP+ + (R)-3-hydroxy-cis-palm-9-eoyl-[acyl-carrier protein] | cytosol | 1.1.1.100 | - | -
EAR141y: Enoyl-[acyl-carrier-protein] reductase (NADPH) (n-C14:1) | H+ + NADPH + Trans-3-cis-7-myristoleoyl-[acyl-carrier protein] → NADP+ + Cis-tetradec-7-enoyl-[acyl-carrier protein] (n-C14:1) | cytosol | 1.3.1.10 | - | -
EAR161x: Enoyl-[acyl-carrier-protein] reductase (NADH) (n-C16:1) | H+ + NADH + Trans-3-cis-9-palmitoleoyl-[acyl-carrier protein] → Cis-hexadec-9-enoyl-[acyl-carrier protein] (n-C16:1) + NAD+ | cytosol | 1.3.1.9 | - | -
3OAS181: 3-oxoacyl-[acyl-carrier-protein] synthase (n-C18:1) | H+ + Cis-hexadec-9-enoyl-[acyl-carrier protein] (n-C16:1) + Malonyl-[acyl-carrier protein] → CO2 + 3-oxo-cis-vacc-11-enoyl-[acyl-carrier protein] + ACP | cytosol | 2.3.1.179 | - | -
3OAR181: 3-oxoacyl-[acyl-carrier-protein] reductase (n-C18:1) | 3-oxo-cis-vacc-11-enoyl-[acyl-carrier protein] + H+ + NADPH → NADP+ + (R)-3-hydroxy-cis-vacc-11-enoyl-[acyl-carrier protein] | cytosol | 1.1.1.100 | - | -
3HAD181: 3-hydroxyacyl-[acyl-carrier-protein] dehydratase (n-C18:1) | (R)-3-hydroxy-cis-vacc-11-enoyl-[acyl-carrier protein] → H2O + Trans-3-cis-11-vacceoyl-[acyl-carrier protein] | cytosol | 4.2.1.61 | - | -
EAR181y: Enoyl-[acyl-carrier-protein] reductase (NADPH) (n-C18:1) | H+ + NADPH + Trans-3-cis-11-vacceoyl-[acyl-carrier protein] → Cis-octadec-11-enoyl-[acyl-carrier protein] (n-C18:1) + NADP+ | cytosol | 1.3.1.10 | - | -
FA161ACPHi: Fatty-acyl-ACP hydrolase | H2O + Cis-hexadec-9-enoyl-[acyl-carrier protein] (n-C16:1) → H+ + Hexadecenoate (n-C16:1) + ACP | cytosol | 3.1.2.14 | - | -
EAR161y: Enoyl-[acyl-carrier-protein] reductase (NADPH) (n-C16:1) | H+ + NADPH + Trans-3-cis-9-palmitoleoyl-[acyl-carrier protein] → NADP+ + Cis-hexadec-9-enoyl-[acyl-carrier protein] (n-C16:1) | cytosol | 1.3.1.10 | - | -
EAR60x: Enoyl-[acyl-carrier-protein] reductase (NADH) (n-C6:0) | H+ + NADH + Trans-Hex-2-enoyl-[acyl-carrier protein] → NAD+ + Hexanoyl-ACP (n-C6:0ACP) | cytosol | 2.3.1.- | - | -
3OAS80: 3-oxoacyl-[acyl-carrier-protein] synthase (n-C8:0) | H+ + Hexanoyl-ACP (n-C6:0ACP) + Malonyl-[acyl-carrier protein] → CO2 + ACP + 3-Oxooctanoyl-[acyl-carrier protein] | cytosol | 2.3.1.86 | - | -
3OAR80: 3-oxoacyl-[acyl-carrier-protein] reductase (n-C8:0) | 3-Oxooctanoyl-[acyl-carrier protein] + H+ + NADPH ⇌ NADP+ + (R)-3-Hydroxyoctanoyl-[acyl-carrier protein] | cytosol | 1.1.1.100, 2.3.1.-, 2.3.1.85 | - | -
3HAD80: 3-hydroxyacyl-[acyl-carrier-protein] dehydratase (n-C8:0) | (R)-3-Hydroxyoctanoyl-[acyl-carrier protein] → H2O + Trans-Oct-2-enoyl-[acyl-carrier protein] | cytosol | 2.3.1.-, 2.3.1.85, 2.3.1.86 | - | -
EAR80y: Enoyl-[acyl-carrier-protein] reductase (NADPH) (n-C8:0) | H+ + NADPH + Trans-Oct-2-enoyl-[acyl-carrier protein] → NADP+ + Octanoyl-ACP (n-C8:0ACP) | cytosol | 2.3.1.86 | - | -
ETHAAL: Ethanolamine ammonia-lyase | Ethanolamine → Ammonium + Acetaldehyde | cytosol | 4.3.1.7 | - | -
FACOAE140: Fatty-acid-CoA thioesterase (tetradecanoate) | H2O + Tetradecanoyl-CoA (n-C14:0CoA) → H+ + Tetradecanoate (n-C14:0) + CoA | cytosol | 3.1.2.2 | - | -
FACOAE80: Fatty-acid-CoA thioesterase (octanoate) | H2O + Octanoyl-CoA (n-C8:0CoA) → H+ + Octanoate (n-C8:0) + CoA | cytosol | - | - | -
FACOAL100t2pp: Fatty-acid-CoA ligase (decanoate transport via vectoral Co-A coupling) | ATP C10H12N5O13P3 [cytosol] + CoA [cytosol] + Decanoate (n-C10:0) [periplasm] + H+ [periplasm] → H+ [cytosol] + Decanoyl-CoA (n-C10:0CoA) [cytosol] + Diphosphate [cytosol] + AMP C10H12N5O7P [cytosol] | several | - | - | -
FACOAE100: Fatty-acid-CoA thioesterase (decanoate) | Decanoyl-CoA (n-C10:0CoA) + H2O → H+ + CoA + Decanoate (n-C10:0) | cytosol | 3.1.2.2 | - | -
FACOAL120t2pp: Fatty-acid-CoA ligase (dodecanoate transport via vectoral Co-A coupling) | ATP C10H12N5O13P3 [cytosol] + CoA [cytosol] + Dodecanoate (n-C12:0) [periplasm] + H+ [periplasm] → H+ [cytosol] + Diphosphate [cytosol] + AMP C10H12N5O7P [cytosol] + Dodecanoyl-CoA (n-C12:0CoA) [cytosol] | several | - | - | -
FACOAL141t2pp: Fatty-acid-CoA ligase (tetradecenoate transport via vectoral Co-A coupling) | ATP C10H12N5O13P3 [cytosol] + CoA [cytosol] + H+ [periplasm] + Tetradecenoate (n-C14:1) [periplasm] → Tetradecenoyl-CoA (n-C14:1CoA) [cytosol] + H+ [cytosol] + Diphosphate [cytosol] + AMP C10H12N5O7P [cytosol] | several | - | - | -
FACOAE141: Fatty-acid-CoA thioesterase (tetradecenoate) | H2O + Tetradecenoyl-CoA (n-C14:1CoA) → H+ + Tetradecenoate (n-C14:1) + CoA | cytosol | - | - | -
FACOAL160t2pp: Fatty-acid-CoA ligase (hexadecanoate transport via vectoral Co-A coupling) | ATP C10H12N5O13P3 [cytosol] + CoA [cytosol] + H+ [periplasm] + Hexadecanoate (n-C16:0) [periplasm] → H+ [cytosol] + Palmitoyl-CoA (n-C16:0CoA) [cytosol] + Diphosphate [cytosol] + AMP C10H12N5O7P [cytosol] | several | - | - | -
FACOAE160: Fatty-acid-CoA thioesterase (hexadecanoate) | H2O + Palmitoyl-CoA (n-C16:0CoA) → H+ + Hexadecanoate (n-C16:0) + CoA | cytosol | 3.1.2.2, 3.1.2.22 | - | -
FACOAL161t2pp: Fatty-acid-CoA ligase (hexadecenoate transport via vectoral Co-A coupling) | ATP C10H12N5O13P3 [cytosol] + CoA [cytosol] + H+ [periplasm] + Hexadecenoate (n-C16:1) [periplasm] → H+ [cytosol] + Hexadecenoyl-CoA (n-C16:1CoA) [cytosol] + Diphosphate [cytosol] + AMP C10H12N5O7P [cytosol] | several | - | - | -
FACOAL180t2pp: Fatty-acid-CoA ligase (octadecanoate transport via vectoral Co-A coupling) | ATP C10H12N5O13P3 [cytosol] + CoA [cytosol] + H+ [periplasm] + Octadecanoate (n-C18:0) [periplasm] → Stearoyl-CoA (n-C18:0CoA) [cytosol] + H+ [cytosol] + Diphosphate [cytosol] + AMP C10H12N5O7P [cytosol] | several | - | - | -
FACOAL181t2pp: Fatty-acid-CoA ligase (octadecenoate transport via vectoral Co-A coupling) | ATP C10H12N5O13P3 [cytosol] + CoA [cytosol] + H+ [periplasm] + Octadecenoate (n-C18:1) [periplasm] → H+ [cytosol] + Octadecenoyl-CoA (n-C18:1CoA) [cytosol] + Diphosphate [cytosol] + AMP C10H12N5O7P [cytosol] | several | - | - | -
FACOAE181: Fatty-acid-CoA thioesterase (octadecenoate) | H2O + Octadecenoyl-CoA (n-C18:1CoA) → H+ + Octadecenoate (n-C18:1) + CoA | cytosol | - | - | -
FACOAL60t2pp: Fatty-acid-CoA ligase (hexanoate transport via vectoral Co-A coupling) | ATP C10H12N5O13P3 [cytosol] + CoA [cytosol] + H+ [periplasm] + Hexanoate (n-C6:0) [periplasm] → H+ [cytosol] + Hexanoyl-CoA (n-C6:0CoA) [cytosol] + Diphosphate [cytosol] + AMP C10H12N5O7P [cytosol] | several | - | - | -
FACOAE60: Fatty-acid-CoA thioesterase (hexanoate) | H2O + Hexanoyl-CoA (n-C6:0CoA) → Hexanoate (n-C6:0) + H+ + CoA | cytosol | - | - | -
GALUi: UTP-glucose-1-phosphate uridylyltransferase (irreversible) | D-Glucose 1-phosphate + H+ + UTP C9H11N2O15P3 → UDPglucose + Diphosphate | cytosol | 2.7.7.64, 2.7.7.9 | - | -
UDPGD: UDPglucose 6-dehydrogenase | H2O + 2 NAD+ + UDPglucose → 3 H+ + UDP-D-glucuronate + 2 NADH | cytosol | 1.1.1.22 | - | -
GF6PTA: Glutamine-fructose-6-phosphate transaminase | D-Fructose 6-phosphate + gln-L → glu-L + D-Glucosamine 6-phosphate | cytosol | 2.6.1.16 | - | -
PGAMT: Phosphoglucosamine mutase | D-Glucosamine 1-phosphate ⇌ D-Glucosamine 6-phosphate | cytosol | 5.4.2.10 | - | -
TDPAGTA: DTDP-4-amino-4,6-dideoxy-D-glucose transaminase | DTDP-4-dehydro-6-deoxy-D-glucose + glu-L → 2-Oxoglutarate + DTDP-4-amino-4,6-dideoxy-D-galactose | cytosol | 2.6.1.59 | - | -
TDPADGAT: DTDP-4-amino-4,6-dideoxy-D-glucose acetyltransferase | Acetyl-CoA + DTDP-4-amino-4,6-dideoxy-D-galactose → H+ + CoA + DTDP-4-acetamido-4,6-dideoxy-D-galactose | cytosol | 2.3.1.210 | - | -
AADDGT: DTDP-N-4-acetamido-4,6-dideoxy-D-galactose transferase | DTDP-4-acetamido-4,6-dideoxy-D-galactose + Undecaprenyl-diphospho-N-acetylglucosamine-N-acetylmannosaminuronate → H+ + DTDP C10H13N2O11P2 + Undecaprenyl-diphospho N-acetylglucosamine-N-acetylmannosaminuronate-N-acetamido-4,6-dideoxy-D-galactose | cytosol | 2.4.1.325 | - | -
MAN1PT2: Mannose-1-phosphate guanylyltransferase (GDP) | GDP C10H12N5O11P2 + H+ + D-Mannose 1-phosphate → Phosphate + GDP-D-mannose | cytosol | 2.7.7.22 | - | -
GDPMNH: GDP-mannose mannosyl hydrolase | GDP-D-mannose + H2O → H+ + D-Mannose + GDP C10H12N5O11P2 | cytosol | - | - | -
GMAND: GDP-D-mannose dehydratase | GDP-D-mannose → GDP-4-dehydro-6-deoxy-D-mannose + H2O | cytosol | 4.2.1.47 | - | -
GDMANE: GDP-4-dehydro-6-deoxy-D-mannose epimerase | GDP-4-dehydro-6-deoxy-D-mannose → GDP-4-oxo-L-fucose | cytosol | 5 | - | -
GOFUCR: GDP-4-oxo-L-fucose reductase | GDP-4-oxo-L-fucose + H+ + NADPH → NADP+ + GDP-L-fucose | cytosol | 1.1.1.271 | - | -
MI1PP: Myo-inositol 1-phosphatase | H2O + mi1p-D → Myo-Inositol + Phosphate | cytosol | 3.1.3.25 | - | -
TDPGDH: DTDPglucose 4,6-dehydratase | DTDPglucose → H2O + DTDP-4-dehydro-6-deoxy-D-glucose | cytosol | 4.2.1.46 | - | -
TDPDRE: DTDP-4-dehydrorhamnose 3,5-epimerase | DTDP-4-dehydro-6-deoxy-D-glucose → DTDP-4-dehydro-6-deoxy-L-mannose | cytosol | 5.1.3.13 | - | -
TDPDRR: DTDP-4-dehydrorhamnose reductase | DTDP-4-dehydro-6-deoxy-L-mannose + H+ + NADPH → NADP+ + DTDP-L-rhamnose | cytosol | 1.1.1.133 | - | -
UAGDP: UDP-N-acetylglucosamine diphosphorylase | N-Acetyl-D-glucosamine 1-phosphate + H+ + UTP C9H11N2O15P3 → UDP-N-acetyl-D-glucosamine + Diphosphate | cytosol | 2.7.7.23 | - | -
ACGAMT: UDP-N-acetylglucosamine:undecaprenylphosphate N-acetylglucosamine -1-phosphate transferase | UDP-N-acetyl-D-glucosamine + Undecaprenyl phosphate → Undecaprenyl diphospho N-acetyl-glucosamine + UMP C9H11N2O9P | cytosol | - | - | -
UAPGR: UDP-N-acetylenolpyruvoylglucosamine reductase | H+ + NADPH + UDP-N-acetyl-3-O-(1-carboxyvinyl)-D-glucosamine → NADP+ + UDP-N-acetylmuramate | cytosol | 1.3.1.98 | - | -
UAMAS: UDP-N-acetylmuramoyl-L-alanine synthetase | ala-L + ATP C10H12N5O13P3 + UDP-N-acetylmuramate → ADP C10H12N5O10P2 + H+ + Phosphate + UDP-N-acetylmuramoyl-L-alanine | cytosol | 6.3.2.8 | - | -
UAMAGS: UDP-N-acetylmuramoyl-L-alanyl-D-glutamate synthetase | ATP C10H12N5O13P3 + glu-D + UDP-N-acetylmuramoyl-L-alanine → UDP-N-acetylmuramoyl-L-alanyl-D-glutamate + ADP C10H12N5O10P2 + H+ + Phosphate | cytosol | 6.3.2.9 | - | -
UAAGDS: UDP-N-acetylmuramoyl-L-alanyl-D-glutamyl-meso-2,6-diaminopimelate synthetase | Meso-2,6-Diaminoheptanedioate + ATP C10H12N5O13P3 + UDP-N-acetylmuramoyl-L-alanyl-D-glutamate → ADP C10H12N5O10P2 + H+ + UDP-N-acetylmuramoyl-L-alanyl-D-gamma-glutamyl-meso-2,6-diaminopimelate + Phosphate | cytosol | 6.3.2.13 | - | -
UDPGALM: UDPgalactopyranose mutase | UDPgalactose → UDP-D-galacto-1,4-furanose | cytosol | 5.4.99.9 | - | -